One subsystem of Model Exported from COBRA Toolbox (hongzhonglu/yeast_GEM_multi_omics_analysis), a genome-scale metabolic model of Saccharomyces cerevisiae S288C: 11 reactions and 12 genes.

reaction | equation | compartment | EC | gene rule | PMID
3-methyl-2-oxobutanoate decarboxylase | 3-methyl-2-oxobutanoate + H+ → carbon dioxide + isobutyraldehyde | cytoplasm | - | PDC6 or PDC1 or PDC5 | -
aldehyde dehydrogenase (isobutyl alcohol, NAD) | H+ + isobutyraldehyde + NADH → isobutanol + NAD | cytoplasm | - | ADH5 or SFA1 or ADH1 | -
aldehyde dehydrogenase (isobutyl alcohol, NADP) | H+ + isobutyraldehyde + NADPH → isobutanol + NADP(+) | cytoplasm | - | ADH7 or ADH6 | -
3-methyl-2-oxopentanoate decarboxylase | (S)-3-methyl-2-oxopentanoate + H+ → 2-methylbutanal + carbon dioxide | cytoplasm | - | THI3 or PDC6 or PDC1 or PDC5 | -
aldehyde dehydrogenase (2-methylbutanol, NAD) | 2-methylbutanal + H+ + NADH → 2-methylbutanol + NAD | cytoplasm | - | ADH5 or SFA1 or ADH1 | -
aldehyde dehydrogenase (2-methylbutanol, NADP) | 2-methylbutanal + H+ + NADPH → 2-methylbutanol + NADP(+) | cytoplasm | - | ADH7 or YPR1 or ADH6 | -
aldehyde dehydrogenase (2-methylbutanol, NAD) | 2-methylbutanal + H+ + NADH → 2-methylbutanol + NAD | cytoplasm | - | ADH4 or ADH3 | -
aldehyde dehydrogenase (isoamyl alcohol, NAD) | 3-methylbutanal + H+ + NADH → isoamylol + NAD | cytoplasm | - | ADH5 or SFA1 or ADH1 | -
aldehyde dehydrogenase (isoamyl alcohol, NAD) | 3-methylbutanal + H+ + NADH → isoamylol + NAD | cytoplasm | - | ADH4 or ADH3 | -
aldehyde dehydrogenase (isoamyl alcohol, NADP) | 3-methylbutanal + H+ + NADPH → isoamylol + NADP(+) | cytoplasm | - | ADH7 or ADH6 | -
aldehyde dehydrogenase (isobutyl alcohol, NAD) | H+ + isobutyraldehyde + NADH → isobutanol + NAD | cytoplasm | - | ADH4 or ADH3 | -

Subsystem: Complex alcohol metabolism